A KEGG organism pathway
Organism: Bradyrhizobium sp. SK17 (Prokaryotes > Bacteria > Alphaproteobacteria > Bradyrhizobium)
The steps and any description are KEGG's general ones. This genome's genes are matched to them by orthology.

## Reaction sequence 1 (genes listed for only part of it)
1) D-Erythrose 4-phosphate <=> 4-Phospho-D-erythronate. Reaction R01825. No gene is listed for this step.
2) 4-Phospho-D-erythronate <=> 2-Oxo-3-hydroxy-4-phosphobutanoate. Reaction R04210. No gene is listed for this step.
3) 2-Oxo-3-hydroxy-4-phosphobutanoate <=> O-Phospho-4-hydroxy-L-threonine. O-Phospho-4-hydroxy-L-threonine + 2-Oxoglutarate <=> 2-Oxo-3-hydroxy-4-phosphobutanoate + L-Glutamate (R05085, EC 2.6.1.52). Catalysed by phosphoserine aminotransferase: CWS35_12585.
4) O-Phospho-4-hydroxy-L-threonine => 2-Amino-3-oxo-4-phosphonooxybutyrate. O-Phospho-4-hydroxy-L-threonine + NAD+ <=> 2-Amino-3-oxo-4-phosphonooxybutyrate + NADH + H+ (R05681, EC 1.1.1.262). Catalysed by 4-hydroxythreonine-4-phosphate dehydrogenase: CWS35_22295.
5) 2-Amino-3-oxo-4-phosphonooxybutyrate => 3-Amino-2-oxopropyl phosphate. 2-Amino-3-oxo-4-phosphonooxybutyrate <=> 3-Amino-2-oxopropyl phosphate + CO2 (R07406, EC 1.1.1.262). Catalysed by 4-hydroxythreonine-4-phosphate dehydrogenase: CWS35_22295.
6) 3-Amino-2-oxopropyl phosphate => Pyridoxine phosphate. 3-Amino-2-oxopropyl phosphate + 1-Deoxy-D-xylulose 5-phosphate <=> Pyridoxine phosphate + Orthophosphate + 2 H2O (R05838, EC 2.6.99.2). Catalysed by pyridoxine 5-phosphate synthase: CWS35_26855.
7) Pyridoxine phosphate => Pyridoxal phosphate. Pyridoxine phosphate + Oxygen <=> Hydrogen peroxide + Pyridoxal phosphate (R00278, EC 1.4.3.5). Catalysed by pyridoxamine 5'-phosphate oxidase: pdxH (CWS35_15370).

## Further reactions
* O-Phospho-4-hydroxy-L-threonine => 4-Hydroxy-L-threonine. O-Phospho-4-hydroxy-L-threonine + H2O <=> 4-Hydroxy-L-threonine + Orthophosphate (R05086, EC 4.2.3.1). Catalysed by threonine synthase: CWS35_07485, CWS35_10310, CWS35_25550.
* Pyridoxal => Pyridoxal phosphate. ATP + Pyridoxal <=> ADP + Pyridoxal phosphate (R00174, EC 2.7.1.35). Catalysed by pyridoxine kinase: CWS35_22845.
* Pyridoxine <=> Pyridoxal. Pyridoxine + Oxygen <=> Pyridoxal + Hydrogen peroxide (R01711, EC 1.4.3.5). Catalysed by pyridoxamine 5'-phosphate oxidase: pdxH.
* Pyridoxine => Pyridoxine phosphate. ATP + Pyridoxine <=> ADP + Pyridoxine phosphate (R01909, EC 2.7.1.35). Catalysed by pyridoxine kinase: CWS35_22845.
* Pyridoxamine phosphate => Pyridoxal phosphate. Pyridoxamine phosphate + H2O + Oxygen <=> Pyridoxal phosphate + Ammonia + Hydrogen peroxide (R00277, EC 1.4.3.5). Catalysed by pyridoxamine 5'-phosphate oxidase: pdxH.
* Pyridoxamine <=> Pyridoxal. Pyridoxamine + H2O + Oxygen <=> Pyridoxal + Ammonia + Hydrogen peroxide (R01710, EC 1.4.3.5). Catalysed by pyridoxamine 5'-phosphate oxidase: pdxH.
* Pyridoxamine => Pyridoxamine phosphate. ATP + Pyridoxamine <=> ADP + Pyridoxamine phosphate (R02493, EC 2.7.1.35). Catalysed by pyridoxine kinase: CWS35_22845.

The pathway described above: Vitamin B6 metabolism - Bradyrhizobium sp. SK17
KEGG pathway brk00750
Class: Metabolism > Metabolism of cofactors and vitamins
